One subsystem of CG (cumbof/muODE), a genome-scale metabolic model of an organism or community that the file does not name: 7 reactions and 3 genes.

- 2-Oxoglutarate + L-Aspartate <-> L-Glutamate + Oxaloacetate in the cytosol. L-Aspartate:2-oxoglutarate aminotransferase (EC 2.6.1.1, 2.6.1.57, 2.6.1.27), encoded by CP102272_1_1540 or CP102272_1_2617 or CP102272_1_4883.
- 2-Oxoglutarate + L-Phenylalanine <-> L-Glutamate + Phenylpyruvate in the cytosol. L-Phenylalanine:2-oxoglutarate aminotransferase (EC 2.6.1.1, 2.6.1.57, 2.6.1.27), encoded by CP102272_1_1540 or CP102272_1_2617 or CP102272_1_4883.
- 2-Oxoglutarate + L-Tyrosine <-> L-Glutamate + p-hydroxyphenylpyruvate in the cytosol. L-Tyrosine:2-oxoglutarate aminotransferase (EC 2.6.1.1, 2.6.1.57, 2.6.1.27), encoded by CP102272_1_1540 or CP102272_1_2617 or CP102272_1_4883.
- 2-Oxoglutarate + L-Cysteine <-> L-Glutamate + Mercaptopyruvate in the cytosol. L-Cysteine:2-oxoglutarate aminotransferase (EC 2.6.1.1, 2.6.1.57, 2.6.1.27), encoded by CP102272_1_1540 or CP102272_1_2617 or CP102272_1_4883.
- 2-Oxoglutarate + L-Cysteate <-> L-Glutamate + 3-Sulfopyruvate in the cytosol. L-Cysteate:2-oxoglutarate aminotransferase (EC 2.6.1.1, 2.6.1.57, 2.6.1.27), encoded by CP102272_1_1540 or CP102272_1_2617 or CP102272_1_4883.
- 2-Oxoglutarate + 3-Sulfinoalanine <-> L-Glutamate + 3-Sulfinopyruvate in the cytosol. 3-Sulfino-L-alanine:2-oxoglutarate aminotransferase (EC 2.6.1.1, 2.6.1.57, 2.6.1.27), encoded by CP102272_1_1540 or CP102272_1_2617 or CP102272_1_4883.
- 2-Oxoglutarate + (2S,4R)-2-amino-4-hydroxypentanedioate <-> L-Glutamate + (2R)-2-hydroxy-4-oxopentanedioate in the cytosol. L-erythro-4-Hydroxyglutamate:2-oxoglutarate aminotransferase (EC 2.6.1.1, 2.6.1.57, 2.6.1.27), encoded by CP102272_1_1540 or CP102272_1_2617 or CP102272_1_4883.

Genes: CP102272_1_1540, CP102272_1_2617, CP102272_1_4883

Subsystem: L-aspartate biosynthesis